One subsystem of AGORA2 Haemophilus influenzae 7P49H1, a genome-scale metabolic model of Haemophilus influenzae 7P49H1, version 2.01: 30 reactions and 15 genes.
Reactions are grouped by the subsystem they have in other AGORA2 strains.

reaction | equation | compartment | EC | gene rule | PMID
3-deoxy-D-manno-octulosonic-acid 8-phosphate synthease, reversible | D-Arabinose 5-phosphate + H2O + Phosphoenolpyruvate <-> 3-Deoxy-D-manno-octulosonate 8-phosphate + phosphate | cytoplasm | 2.5.1.55 | CGSHI7P49H1_RS02065 | -
3-deoxy-manno-octulosonate-8-phosphatase | H2O + 3-Deoxy-D-manno-octulosonate 8-phosphate -> 3-Deoxy-D-manno-2-octulosonate + phosphate | cytoplasm | 3.1.3.45 | CGSHI7P49H1_RS03130 | -
3-deoxy-manno-octulosonate cytidylyltransferase | CTP + 3-Deoxy-D-manno-2-octulosonate -> CMP-3-deoxy-D-manno-octulosonate + Diphosphate | cytoplasm | 2.7.7.38 | CGSHI7P49H1_RS02800 | -
3-deoxy-D-manno-octulosonic acid transferase | CMP-3-deoxy-D-manno-octulosonate + KDO-lipid IV(A) <-> CMP + H+ + KDO(2)-lipid IV(A) | cytoplasm | 2.4.99.13 | - | -
Endotoxin Synthesis (lauroyl transferase) | Dodecanoyl-ACP (n-C12:0ACP) + KDO(2)-lipid IV(A) -> acyl carrier protein + KDO(2)-lipid IV(A) with laurate | cytoplasm | 2.3.1.- | CGSHI7P49H1_RS00810 or CGSHI7P49H1_RS01925 | -
Endotoxin Synthesis (myristoyl transferase) | KDO(2)-lipid IV(A) with laurate + Myristoyl-ACP (n-C14:0ACP) -> acyl carrier protein + KDO(2)-lipid (A) | cytoplasm | 2.3.1.- | - | -
heptosyltransferase I (LPS core synthesis) | ADP-L-glycero-D-manno-heptose + KDO(2)-lipid (A) -> ADP + H+ + heptosyl-kdo2-lipidA | cytoplasm | 2.4.1.- | - | -
heptosyltransferase II (LPS core synthesis) | ADP-L-glycero-D-manno-heptose + heptosyl-kdo2-lipidA -> ADP + H+ + heptosyl-heptosyl-kdo2-lipidA | cytoplasm | 2.4.1.- | CGSHI7P49H1_RS04575 or CGSHI7P49H1_RS05880 or CGSHI7P49H1_RS06900 | -
LPS heptose kinase I (LPS core synthesis) | ATP + heptosyl-heptosyl-kdo2-lipidA -> ADP + H+ + phospho-heptosyl-heptosyl-kdo2-lipidA | cytoplasm | 2.7.1.166 | - | -
heptosyltransferase III (LPS core synthesis) | ADP-L-glycero-D-manno-heptose + phospho-heptosyl-heptosyl-kdo2-lipidA -> ADP + H+ + heptosyl-phospho-heptosyl-heptosyl-kdo2-lipidA | cytoplasm | 2.4.1.- | - | -
LPS heptose kinase II (LPS core synthesis) | ATP + heptosyl-phospho-heptosyl-heptosyl-kdo2-lipidA -> ADP + H+ + phospho-heptosyl-phospho-heptosyl-heptosyl-kdo2-lipidA | cytoplasm | 2.7.1.167 | - | -
3-deoxy-D-manno-octulosonic acid transferase III (LPS core biosynthesis) | CMP-3-deoxy-D-manno-octulosonate + phospho-heptosyl-phospho-heptosyl-heptosyl-kdo2-lipidA -> CMP + H+ + kdo-phospho-heptosyl-phospho-heptosyl-heptosyl-kdo2-lipidA | cytoplasm | 2.4.99.12 | - | -
rhamnosyltransferase I (LPS core biosynthesis) | dTDP-L-rhamnose + kdo-phospho-heptosyl-phospho-heptosyl-heptosyl-kdo2-lipidA -> dTDP + H+ + inner core oligosaccharide lipid A (E coli) | cytoplasm | 2.4.1.- | - | -
glucosyltransferase I (LPS core synthesis) | inner core oligosaccharide lipid A (E coli) + UDPglucose -> glucosyl-inner core oligosaccharide lipid A + H+ + UDP | cytoplasm | 2.4.1.- | - | -
galactosyltransferase I (LPS core synthesis) | glucosyl-inner core oligosaccharide lipid A + UDPglucose -> galactosyl-glucosyl-inner core oligosaccharide lipid A + H+ + UDP | cytoplasm | 2.4.1.- | - | -
glucosyltransferase II (LPS core synthesis) | galactosyl-glucosyl-inner core oligosaccharide lipid A + UDPglucose -> glucosyl-galactosyl-glucosyl-inner core oligosaccharide lipid A + H+ + UDP | cytoplasm | 2.4.1.- | - | -
glucosyltransferase III (LPS core synthesis) | glucosyl-galactosyl-glucosyl-inner core oligosaccharide lipid A + UDPglucose -> glucosyl-glucosyl-galactosyl-glucosyl-inner core oligosaccharide lipid A + H+ + UDP | cytoplasm | 2.4.1.- | - | -
heptosyltransferase IV (LPS core synthesis) | ADP-L-glycero-D-manno-heptose + glucosyl-glucosyl-galactosyl-glucosyl-inner core oligosaccharide lipid A -> ADP + core oligosaccharide lipid A + H+ | cytoplasm | 2.4.1.56 | - | -
3-deoxy-D-manno-octulosonic acid transferase | CMP-3-deoxy-D-manno-octulosonate + 2,3,23-Tetrakis(beta-hydroxymyristoyl)-D-glucosaminyl-1,6-beta-D-glucosamine 1,4-bisphosphate -> CMP + H+ + KDO-lipid IV(A) | cytoplasm | 2.4.99.12 | - | -
sedoheptulose 7-phosphate isomerase (reversible) | Sedoheptulose 7-phosphate <-> D-Glycero-D-manno-heptose 7-phosphate | cytoplasm | 5.3.1.- | - | -
D-glycero-D-manno-heptose 7-phosphate kinase | ATP + D-Glycero-D-manno-heptose 7-phosphate -> ADP + D-Glycero-D-manno-heptose 1,7-bisphosphate + H+ | cytoplasm | 2.7.1.167, 2.7.7.70 | - | -
D-glycero-D-manno-heptose 1,7-bisphosphate phosphatase | D-Glycero-D-manno-heptose 1,7-bisphosphate + H2O -> D-Glycero-D-manno-heptose 1-phosphate + phosphate | cytoplasm | 3.1.3.82, 3.1.3.83 | CGSHI7P49H1_RS00085 | -
D-glycero-D-manno-hepose 1-phosphate adenyltransferase | ATP + D-Glycero-D-manno-heptose 1-phosphate + H+ -> ADP-D-glycero-D-manno-heptose + Diphosphate | cytoplasm | 2.7.1.167, 2.7.7.70 | - | -
ADP-D-glycero-D-manno-heptose epimerase | ADP-D-glycero-D-manno-heptose -> ADP-L-glycero-D-manno-heptose | cytoplasm | 5.1.3.20 | CGSHI7P49H1_RS06855 | -
dTDP-4-dehydrorhamnose reductase, reversible | dTDP-4-dehydro-6-deoxy-L-mannose(2-) + H+ + NADPH <-> dTDP-L-rhamnose + NADP+ | cytoplasm | 1.1.1.133 | - | -
UDP-3-O-acetylglucosamine deacetylase | H2O + UDP-3-O-(3-hydroxytetradecanoyl)-N-acetylglucosamine -> Acetate + UDP-3-O-(3-hydroxytetradecanoyl)-D-glucosamine | cytoplasm | 3.5.1.108 | CGSHI7P49H1_RS06715 | -
UDP-3-O-(3-hydroxymyristoyl)glucosamine acyltransferase | (R)-3-Hydroxytetradecanoyl-[acyl-carrier protein] + UDP-3-O-(3-hydroxytetradecanoyl)-D-glucosamine -> acyl carrier protein + H+ + UDP-2,3-bis(3-hydroxytetradecanoyl)glucosamine | cytoplasm | 2.3.1.191 | CGSHI7P49H1_RS07725 | -
Lipid A disaccaride synthase | 2,3-Bis(3-hydroxytetradecanoyl)-beta-D-glucosaminyl 1-phosphate + UDP-2,3-bis(3-hydroxytetradecanoyl)glucosamine -> H+ + Lipid A Disaccharide + UDP | cytoplasm | 2.4.1.182 | CGSHI7P49H1_RS07120 | -
Tetraacyldisaccharide 4kinase | ATP + Lipid A Disaccharide -> ADP + H+ + 2,3,23-Tetrakis(beta-hydroxymyristoyl)-D-glucosaminyl-1,6-beta-D-glucosamine 1,4-bisphosphate | cytoplasm | 2.7.1.130 | CGSHI7P49H1_RS02795 | -
UDP-sugar hydrolase | H2O + UDP-2,3-bis(3-hydroxytetradecanoyl)glucosamine -> 2 H+ + 2,3-Bis(3-hydroxytetradecanoyl)-beta-D-glucosaminyl 1-phosphate + UMP | cytoplasm | 3.6.1.45 | CGSHI7P49H1_RS08640 | -

Genes: CGSHI7P49H1_RS06855, CGSHI7P49H1_RS00810, CGSHI7P49H1_RS01925, CGSHI7P49H1_RS00085, CGSHI7P49H1_RS04575, CGSHI7P49H1_RS05880, CGSHI7P49H1_RS06900, CGSHI7P49H1_RS02800, CGSHI7P49H1_RS03130, CGSHI7P49H1_RS02065, CGSHI7P49H1_RS07120, CGSHI7P49H1_RS02795, CGSHI7P49H1_RS07725, CGSHI7P49H1_RS06715, CGSHI7P49H1_RS08640

Subsystem: Lipopolysaccharide biosynthesis